One subsystem of Path2Models BMID000000140407, a genome-scale metabolic model of Streptococcus pyogenes serotype M12 (strain MGAS9429): 6 reactions and 5 genes.
The model assigns no subsystems; reactions are grouped by the KEGG pathway of their KEGG reaction, so a group may be only a fragment of its pathway. Arrows are two-way because the pipeline did not curate directions.

- ATP + L-glutamate + tRNA(Glu) <=> diphosphate(3-) + AMP + L-glutamyl-tRNA(Glu) in the intracellular. L-glutamate:tRNA(Glu) ligase (AMP-forming) (EC 6.1.1.17, 6.1.1.24), encoded by MGAS9429_Spy0204 or MetaCyc_GHLY_254_MONOMER.
- 4 H(+) + uroporphyrinogen III(8-) <=> 4 CO(2) + coproporphyrinogen III(4-) in the intracellular. Uroporphyrinogen-III carboxy-lyase (EC 4.1.1.37), no gene assigned.
- 2 H(+) + dioxygen + coproporphyrinogen III(4-) <=> 2 CO(2) + 2 H2O + protoporphyrinogen(2-) in the intracellular. Coproporphyrinogen:oxygen oxidoreductase(decarboxylating) (EC 1.3.3.3), encoded by MGAS9429_Spy0880.
- 2 CO(2) + 2 5'-deoxyadenosine + protoporphyrinogen(2-) + 2 L-methionine zwitterion <=> 2 S-adenosyl-L-methionine + coproporphyrinogen III(4-) in the intracellular. coproporphyrinogen-III:S-adenosyl-L-methionine oxidoreductase(decarboxylating) (EC 1.3.99.22), encoded by MGAS9429_Spy0880 or MetaCyc_GHLY_940_MONOMER.
- 2 H(+) + heme b <=> Fe(2+) + Protoporphyrin in the intracellular. protoheme ferro-lyase (protoporphyrin-forming) (EC 4.99.1.1), no gene assigned.
- 4 H(+) + 4 Fe(2+) + dioxygen <=> 4 Fe(3+) + 2 H2O in the intracellular. Fe(II):oxygen oxidoreductase (EC 1.16.3.1), encoded by MetaCyc_GHLY_1313_MONOMER.

Genes: MGAS9429_Spy0204, MetaCyc_GHLY_254_MONOMER, MGAS9429_Spy0880, MetaCyc_GHLY_940_MONOMER, MetaCyc_GHLY_1313_MONOMER

Subsystem: Porphyrin and chlorophyll metabolism